Cardiolipin Biosynthesis CL(i-14:0/i-14:0/17:0/i-17:0) (SMP0392455)

Organism: Homo sapiens
Category: Metabolite Pathway / Metabolic

Description
Cardiolipin (CL) is an important component of the inner mitochondrial membrane where it constitutes about 20% of the total lipid composition. It is essential for the optimal function of numerous enzymes that are involved in mitochondrial energy metabolism (Wikipedia). Cardiolipin biosynthesis occurs mainly in the mitochondria, but there also exists an alternative synthesis route for CDP-diacylglycerol that takes place in the endoplasmic reticulum. This second route may supplement this pathway. All membrane-localized enzymes are coloured dark green in the image. First, dihydroxyacetone phosphate (or glycerone phosphate) from glycolysis is used by the cytosolic enzyme glycerol-3-phosphate dehydrogenase [NAD(+)] to synthesize sn-glycerol 3-phosphate. Second, the mitochondrial outer membrane enzyme glycerol-3-phosphate acyltransferase esterifies an acyl-group to the sn-1 position of sn-glycerol 3-phosphate to form 1-acyl-sn-glycerol 3-phosphate (lysophosphatidic acid or LPA). Third, the enzyme 1-acyl-sn-glycerol-3-phosphate acyltransferase converts LPA into phosphatidic acid (PA or 1,2-diacyl-sn-glycerol 3-phosphate) by esterifying an acyl-group to the sn-2 position of the glycerol backbone. PA is then transferred to the inner mitochondrial membrane to continue cardiolipin synthesis. Fourth, magnesium-dependent phosphatidate cytidylyltransferase catalyzes the conversion of PA into CDP-diacylglycerol. Fifth, CDP-diacylglycerol--glycerol-3-phosphate 3-phosphatidyltransferase synthesizes phosphatidylglycerophosphate (PGP). Sixth, phosphatidylglycerophosphatase and protein-tyrosine phosphatase dephosphorylates PGP to form phosphatidylglycerol (PG). Last, cardiolipin synthase catalyzes the synthesis of cardiolipin by transferring a phosphatidyl group from a second CDP-diacylglycerol to PG. It requires a divalent metal cation cofactor.

Reactions among these elements
1. Dihydroxyacetone phosphate + NADH => Glycerol 3-phosphate + NAD; catalyst: Glycerol-3-phosphate dehydrogenase [NAD(+)], cytoplasmic (GPD1)
2. Isotetradecanoyl-CoA + Glycerol 3-phosphate => Coenzyme A + LysoPA(i-14:0/0:0); catalyst: Glycerol-3-phosphate acyltransferase (GPAM)
3. LysoPA(i-14:0/0:0) + Isotetradecanoyl-CoA => PA(i-14:0/i-14:0) + Coenzyme A; catalyst: 1-Acyl-sn-glycerol-3-phosphate acyltransferase epsilon (AGPAT5)
4. Cytidine triphosphate + PA(i-14:0/i-14:0) => Pyrophosphate + CDP-DG(i-14:0/i-14:0); catalyst: Phosphatidate cytidylyltransferase 2 (CDS2)
5. CDP-DG(i-14:0/i-14:0) + Glycerol 3-phosphate => PGP(i-14:0/i-14:0) + Cytidine monophosphate; catalyst: CDP-diacylglycerol--glycerol-3-phosphate 3-phosphatidyltransferase, mitochondrial (PGS1)

Proteins
Glycerol-3-phosphate dehydrogenase [NAD(+)], cytoplasmic (GPD1, P21695); 1-Acyl-sn-glycerol-3-phosphate acyltransferase epsilon (AGPAT5, Q9NUQ2); Phosphatidate cytidylyltransferase 2 (CDS2, O95674); CDP-diacylglycerol--glycerol-3-phosphate 3-phosphatidyltransferase, mitochondrial (PGS1, Q32NB8); Phosphatidylglycerophosphatase and protein-tyrosine phosphatase 1 (PTPMT1, Q8WUK0); Cardiolipin synthase (CRLS1, Q9UJA2); Glycerol-3-phosphate acyltransferase

Genes in the diagram
GPAM

Metabolites
CDP-DG(i-14:0/i-14:0); Coenzyme A; Cytidine monophosphate; Cytidine triphosphate; Dihydroxyacetone phosphate; Glycerol 3-phosphate; Hydrogen Ion; Isotetradecanoyl-CoA; LysoPA(i-14:0/0:0); NAD; NADH; PA(i-14:0/i-14:0); PG(16:0/16:0); PGP(i-14:0/i-14:0); Phosphate; Pyrophosphate; Water

References
PMID 16678169, PMID 21173190, PMID 22409430, PMID 18238778, PMID 16460752, PMID 24549054, PMID 7772607, PMID 14702039, PMID 17974005